SRR9220520.asm1 (Gibbons-Lab/2021_microbiome_course_data): Tyrosine, Tryptophan, and Phenylalanine Metabolism
Organism: an organism or community that the file does not name
20 reactions and 25 genes.
The model file names no subsystems; reactions are grouped by the subsystem or pathway that their identifiers have in BiGG, VMH, KEGG or MetaCyc, so a group may be only a fragment of its pathway.

- D-Erythrose 4-phosphate + H2O + Phosphoenolpyruvate => 2-Dehydro-3-deoxy-D-arabino-heptonate 7-phosphate + Phosphate in the cytosol. 3-deoxy-D-arabino-heptulosonate 7-phosphate synthetase (EC 2.5.1.54), encoded by k141_26_118 or k141_26_119.
- 2-Dehydro-3-deoxy-D-arabino-heptonate 7-phosphate => 3-Dehydroquinate + Phosphate in the cytosol. 3-dehydroquinate synthase (EC 4.2.3.4), encoded by k141_14_271.
- 3-Dehydroquinate => 3-Dehydroshikimate + H2O in the cytosol. 3-dehydroquinate dehydratase, irreversible (EC 4.2.1.10), encoded by k141_14_271 or k141_14_272 or k141_18_43.
- 3-Dehydroshikimate + H+ + NADPH <=> NADP+ + Shikimate in the cytosol. Shikimate dehydrogenase (EC 1.1.1.25, 1.1.1.282), encoded by k141_14_271 or k141_14_404.
- ATP + Shikimate => ADP + H+ + Shikimate 5-phosphate in the cytosol. Shikimate kinase (EC 2.7.1.71), encoded by k141_14_271.
- Phosphoenolpyruvate + Shikimate 5-phosphate <=> 5-O-(1-Carboxyvinyl)-3-phosphoshikimate + Phosphate in the cytosol. 3-phosphoshikimate 1-carboxyvinyltransferase (EC 2.5.1.19), encoded by k141_14_247 or k141_14_271 or k141_8_96.
- 5-O-(1-Carboxyvinyl)-3-phosphoshikimate => Chorismate + Phosphate in the cytosol. Chorismate synthase (EC 4.2.3.5), encoded by k141_14_270.
- Chorismate + L-Glutamine => Anthranilate + L-Glutamate + H+ + Pyruvate in the cytosol. Anthranilate synthase (EC 4.1.3.27), encoded by k141_14_462 or k141_35_51 or (k141_14_462 and k141_35_51) or (k141_14_462 and k141_8_54).
- Anthranilate + 5-Phospho-alpha-D-ribose 1-diphosphate => Diphosphate + N-(5-Phospho-D-ribosyl)anthranilate in the cytosol. Anthranilate phosphoribosyltransferase (EC 2.4.2.18), encoded by k141_14_462 or k141_35_51 or k141_8_54.
- N-(5-Phospho-D-ribosyl)anthranilate => 1-(2-Carboxyphenylamino)-1-deoxy-D-ribulose 5-phosphate in the cytosol. Phosphoribosylanthranilate isomerase (irreversible) (EC 5.3.1.24), encoded by k141_14_57 or k141_8_157.
- 1-(2-Carboxyphenylamino)-1-deoxy-D-ribulose 5-phosphate + H+ => C'-(3-Indolyl)-glycerol 3-phosphate + CO2 + H2O in the cytosol. Indole-3-glycerol-phosphate synthase (EC 4.1.1.48), encoded by k141_14_461 or k141_35_51.
- C'-(3-Indolyl)-glycerol 3-phosphate + L-Serine => Glyceraldehyde 3-phosphate + H2O + L-Tryptophan in the cytosol. Tryptophan synthase (indoleglycerol phosphate) (EC 4.2.1.20), encoded by k141_14_460 or k141_14_461 or (k141_14_460 and k141_14_461).
- C'-(3-Indolyl)-glycerol 3-phosphate => Glyceraldehyde 3-phosphate + Indole in the cytosol. Tryptophan synthase (indoleglycerol phosphate) (EC 4.1.2.8, 4.2.1.20), encoded by k141_14_460 or k141_14_461 or (k141_14_460 and k141_14_461).
- Indole + L-Serine => H2O + L-Tryptophan in the cytosol. Tryptophan synthase (indole) (EC 4.2.1.122, 4.2.1.20), encoded by k141_14_461 or (k141_14_460 and k141_14_461).
- 2-Oxoglutarate + L-Phenylalanine <=> L-Glutamate + Phenylpyruvate in the cytosol. Phenylalanine transaminase (EC 2.6.1.1, 2.6.1.5, 2.6.1.57, 2.6.1.9), encoded by k141_14_39 or k141_14_411 or k141_15_8 or k141_26_41 or k141_26_91 or k141_29_19 or k141_8_161.
- 2-Oxoglutarate + L-Tyrosine <=> 3-(4-Hydroxyphenyl)pyruvate + L-Glutamate in the cytosol. Tyrosine transaminase (EC 2.6.1.1, 2.6.1.5, 2.6.1.57, 2.6.1.9), encoded by k141_14_39 or k141_14_411 or k141_15_8 or k141_26_41 or k141_26_91 or k141_29_19 or k141_8_161.
- 3-(4-Hydroxyphenyl)pyruvate + L-Glutamate => 2-Oxoglutarate + L-Tyrosine in the cytosol. Tyrosine transaminase  irreversible (EC 2.6.1.1, 2.6.1.5, 2.6.1.57, 2.6.1.9), encoded by k141_26_91.
- Chorismate => Prephenate in the cytosol. Chorismate mutase (EC 5.4.99.5), encoded by k141_18_58.
- NAD+ + Prephenate => 3-(4-Hydroxyphenyl)pyruvate + CO2 + NADH in the cytosol. Prephenate dehydrogenase (EC 1.3.1.12), encoded by k141_18_58 or k141_8_96.
- H+ + Prephenate => CO2 + H2O + Phenylpyruvate in the cytosol. Prephenate dehydratase (EC 4.2.1.51, 4.2.1.91), encoded by k141_8_97.

Genes: k141_14_462, k141_35_51, k141_8_54, k141_18_58, k141_14_270, k141_26_118, k141_26_119, k141_14_271, k141_14_272, k141_18_43, k141_14_461, k141_14_39, k141_14_411, k141_15_8, k141_26_41, k141_26_91, k141_29_19, k141_8_161, k141_8_96, k141_8_97, k141_14_57, k141_8_157, k141_14_247, k141_14_404, k141_14_460